ppGpp biosynthesis in an organism or community that the file does not name
Subsystem of F_prausnitzii_A2165 (cumbof/muODE), a genome-scale metabolic model of an organism or community that the file does not name. It holds 16 reactions and 2 genes.

- ATP + 2'-Deoxy-5-hydroxymethylcytidine-5'-diphosphate ⇌ ADP + 2'-Deoxy-5-hydroxymethylcytidine-5'-triphosphate in the cytosol. ATP:2'-deoxy-5-hydroxymethylcytidine-5'-diphosphate phosphotransferase (EC 2.7.4.6), encoded by CP022479_1_2035.
- ATP + UDP ⇌ ADP + UTP in the cytosol. ATP:UDP phosphotransferase (EC 2.7.4.6), encoded by CP022479_1_2035.
- ATP + GDP ⇌ ADP + GTP in the cytosol. ATP:GDP phosphotransferase (EC 2.7.4.6), encoded by CP022479_1_2035.
- ATP + NDP ⇌ ADP + NTP in the cytosol. ATP:nucleoside-diphosphate phosphotransferase (EC 2.7.4.6), encoded by CP022479_1_2035.
- ATP + GTP → 2 H+ + AMP + Guanosine 5'-triphosphate,3'-diphosphate in the cytosol. ATP:GTP 3'-diphosphotransferase (EC 2.7.6.5), encoded by CP022479_1_759.
- H2O + Guanosine 5'-triphosphate,3'-diphosphate → Phosphate + H+ + Guanosine 3',5'-bis(diphosphate) in the cytosol. Guanosine 3'-diphosphate 5'-triphosphate 5'-phosphohydrolase (EC 3.6.1.40), no gene assigned.
- H2O + Guanosine 3',5'-bis(diphosphate) → PPi + GDP in the cytosol. guanosine-3',5'-bis(diphosphate) 3'-diphosphohydrolase (EC 3.1.7.2), encoded by CP022479_1_759.
- ATP + CDP ⇌ ADP + CTP in the cytosol. ATP:CDP phosphotransferase (EC 2.7.4.6), encoded by CP022479_1_2035.
- ATP + IDP ⇌ ADP + ITP in the cytosol. ATP:IDP phosphotransferase (EC 2.7.4.6), encoded by CP022479_1_2035.
- ATP + dADP ⇌ ADP + dATP in the cytosol. ATP:dADP phosphotransferase (EC 2.7.4.6), encoded by CP022479_1_2035.
- ATP + dGDP ⇌ ADP + dGTP in the cytosol. ATP:dGDP phosphotransferase (EC 2.7.4.6), encoded by CP022479_1_2035.
- ATP + dTDP ⇌ ADP + TTP in the cytosol. ATP:dTDP phosphotransferase (EC 2.7.4.6), encoded by CP022479_1_2035.
- ATP + dCDP ⇌ ADP + dCTP in the cytosol. ATP:dCDP phosphotransferase (EC 2.7.4.6), encoded by CP022479_1_2035.
- ATP + dUDP ⇌ ADP + dUTP in the cytosol. ATP:dUDP phosphotransferase (EC 2.7.4.6), encoded by CP022479_1_2035.
- ATP + dIDP ⇌ ADP + dITP in the cytosol. ATP:dIDP phosphotransferase (EC 2.7.4.6), encoded by CP022479_1_2035.
- ATP + GDP → 2 H+ + AMP + Guanosine 3',5'-bis(diphosphate) in the cytosol. GDP diphosphokinase (EC 2.7.6.5), encoded by CP022479_1_759.

Genes: CP022479_1_2035, CP022479_1_759